A KEGG organism pathway
Organism: Flavobacterium psychrophilum 950106-1/1 (Prokaryotes > Bacteria > Bacteroidota > Flavobacterium)
Projected from a reference pathway through KEGG orthologs, so not all of it need apply to this organism.

## Reactions
- L-Serine => O-Acetyl-L-serine. L-Serine + Acetyl-CoA <=> O-Acetyl-L-serine + CoA (R00586, EC 2.3.1.30). Catalysed by serine O-acetyltransferase: IB65_05875, IB65_05900.
- 3'-Phosphoadenylyl sulfate => Adenylyl sulfate. 3'-Phosphoadenylyl sulfate + H2O <=> Adenylyl sulfate + Orthophosphate (R00508, EC 3.1.3.7). Catalysed by bifunctional oligoribonuclease and PAP phosphatase NrnA: IB65_09470.

Name of this pathway: Sulfur metabolism - Flavobacterium psychrophilum 950106-1/1
KEGG pathway fpq00920
Class: Metabolism > Energy metabolism

Sulfur is an essential element for life and the metabolism of organic sulfur compounds plays an important role in the global sulfur cycle. Sulfur occurs in various oxidation states ranging from +6 in sulfate to -2 in sulfide (H2S). Sulfate reduction can occur in both an energy consuming assimilatory pathway and an energy producing dissimilatory pathway. The assimilatory pathway, which is found in a wide range of organisms, produces reduced sulfur compounds for the biosynthesis of S-containing amino acids and does not lead to direct excretion of sulfide. In the dissimilatory pathway, which is restricted to obligatory anaerobic bacterial and archaeal lineages, sulfate (or sulfur) is the terminal electron acceptor of the respiratory chain producing large quantities of inorganic sulfide. Both pathways start from the activation of sulfate by reaction with ATP to form adenylyl sulfate (APS). In the assimilatory pathway APS is converted to 3'-phosphoadenylyl sulfate (PAPS) and then reduced to sulfite, and sulfite is further reduced to sulfide by the assimilatory sulfite reductase. In the dissimilatory pathway APS is directly reduced to sulfite, and sulfite is further reduced to sulfide by the dissimilatory sulfite reductase. The capacity for oxidation of sulfur is quite widespread among bacteria and archaea, comprising phototrophs and chemolithoautotrophs. The SOX (sulfur-oxidation) system is a well-known sulfur oxidation pathway and is found in both photosynthetic and non-photosynthetic sulfur-oxidizing bacteria. Green sulfur bacteria and purple sulfur bacteria carry out anoxygenic photosynthesis with reduced sulfur compounds such as sulfide and elemental sulfur, as well as thiosulfate (in some species with the SOX system), as the electron donor for photoautotrophic growth. In some chemolithoautotrophic sulfur oxidizers (such as Thiobacillus denitrificans), it has been suggested that dissimilatory sulfur reduction enzymes operate in the reverse direction, forming a sulfur oxidation pathway from sulfite to APS and then to sulfate.
